AGORA2 Helicobacter pylori HP250ASi: Aminobenzoate degradation
Organism: Helicobacter pylori HP250ASi
3 reactions and 3 genes.
Reactions are grouped by the subsystem they have in other AGORA2 strains.

reaction | equation | compartment | EC | gene rule | PMID
4HBZCL: 4 hydroxybenzoate carboxy lyase phenol forming | 4-hydroxybenzoate + proton ⇌ Carbon dioxide + Phenol | cytoplasm | - | WP_001983161.1 | -
4NTPPH2: 4-Nitrophenyl phosphate phosphohydrolase | 4-nitrophenyl phosphate(2-) + Water → proton + hydrogenphosphate + 4-Hydroxynitrobenzene, p-Nitrophenol | cytoplasm | 3.1.3.1, 3.1.3.2, 3.1.3.41 | WP_001949347.1 | -
BZAMAH: Acylamide aminohydrolase | Benzamide + Water → benzoate + Ammonium | cytoplasm | 3.5.1.4 | HMPREF1441_RS04395 | -